acIII-FNE-F8_SEED_model (celawson87/reverseEcology): Lysine degradation
Organism: an organism or community that the file does not name
4 reactions and 3 genes.
The model file names no subsystems; reactions are grouped by the subsystem or pathway that their identifiers have in BiGG, VMH, KEGG or MetaCyc, so a group may be only a fragment of its pathway.

- H+ + Crotonyl-CoA + NADH -> NAD + Butyryl-CoA in the cytosol_0. Butanoyl-CoA:(acceptor) 2,3-oxidoreductase (EC 1.3.99.2), encoded by acIII-FNE-F8_CDS_4721.
- H+ + L-Lysine -> CO2 + Cadaverine in the cytosol_0. L-Lysine carboxy-lyase (EC 4.1.1.18), encoded by acIII-FNE-F8_CDS_3875.
- H2O + 5-Aminopentanamide -> NH3 + 5-Aminopentanoate in the cytosol_0. 5-Aminopentanamide amidohydrolase (EC 3.5.1.30), encoded by acIII-FNE-F8_CDS_2713.
- 2-Oxo-6-aminocaproate -> delta1-Piperideine-2-carboxylate + H+ + H2O in the cytosol_0. 6-Amino-2-oxohexanoate cyclation, encoded by unknown gene.